Pathway: Mismatch repair - Enterobacteriaceae endosymbiont of Macroplea mutica
KEGG pathway eem03430
Organism: Enterobacteriaceae endosymbiont of Macroplea mutica (Prokaryotes > Bacteria > Enterobacteria > unclassified Enterobacteriaceae)
Derived from the reference map by orthology, which does not show that the pathway is active here.
Only part of this genome's gene assignments is listed here.
Class: Genetic Information Processing > Replication and repair

Genes:
sbcB (GJT87_01850): exodeoxyribonuclease I [K01141; EC 3.1.11.1]
ligA (GJT87_00180): NAD-dependent DNA ligase LigA [K01972; EC 6.5.1.2]
dnaE (GJT87_01125): DNA polymerase III subunit alpha [K02337; EC 2.7.7.7]
dnaN (GJT87_02175): DNA polymerase III subunit beta [K02338; EC 2.7.7.7]
holA (GJT87_01495): DNA polymerase III subunit delta [K02340; EC 2.7.7.7]
GJT87_00435: hypothetical protein [K02341; EC 2.7.7.7]
dnaQ (GJT87_00655): DNA polymerase III subunit epsilon [K02342; EC 2.7.7.7]
dnaX (GJT87_01725): DNA polymerase III subunit gamma/tau [K02343; EC 2.7.7.7]
ssb (GJT87_00125): single-strand DNA-binding protein [K03111]
mutS (GJT87_00695): DNA mismatch repair protein MutS [K03555]
GJT87_01005: AAA family ATPase [K03657; EC 5.6.2.4]
